1321783.0 (lanl/friendlyNets): Histidine metabolism
Organism: Peptostreptococcaceae bacterium oral taxon 113
5 reactions and 5 genes.
The model file names no subsystems; reactions are grouped by the subsystem or pathway that their identifiers have in BiGG, VMH, KEGG or MetaCyc, so a group may be only a fragment of its pathway.

1. L-histidine ammonia-lyase (urocanate-forming) (rxn00867_c0), EC 4.3.1.3
   L-Histidine -> Urocanate + NH3  (cytosol)
   Genes: ERJ81324.1

2. 4,5-Dihydro-4-oxo-5-imidazolepropanoate hydro-lyase (rxn02085_c0), EC 4.2.1.49
   H+ + 4-Imidazolone-5-propanoate <-> H2O + Urocanate  (cytosol)
   Genes: ERJ81323.1

3. L-Histidinol-phosphate phosphohydrolase (rxn02160_c0), EC 3.1.3.15
   L-histidinol-phosphate + H2O -> L-Histidinol + Phosphate  (cytosol)
   Genes: ERJ84743.1

4. 4-imidazolone-5-propanoate amidohydrolase (rxn01642_c0), EC 3.5.2.7
   4-Imidazolone-5-propanoate + H2O + H+ -> N-Formimino-L-glutamate  (cytosol)
   Genes: ERJ81322.1

5. 5-Formiminotetrahydrofolate:L-glutamate N-formiminotransferase (rxn01641_c0), EC 2.1.2.5
   L-Glutamate + 5-Formiminotetrahydrofolate <-> Tetrahydrofolate + N-Formimino-L-glutamate  (cytosol)
   Genes: ERJ81329.1 or ERJ81329.1

Genes: ERJ81324.1, ERJ84743.1, ERJ81322.1, ERJ81323.1, ERJ81329.1